Biotin metabolism in Helicobacter felis (strain ATCC 49179 / NCTC 12436 / CS1)
Subsystem of Path2Models BMID000000141583, a genome-scale metabolic model of Helicobacter felis (strain ATCC 49179 / NCTC 12436 / CS1). It holds 14 reactions and 12 genes.
The model assigns no subsystems; reactions are grouped by the KEGG pathway of their KEGG reaction, so a group may be only a fragment of its pathway. Arrows are two-way because the pipeline did not curate directions.

- H(+) + AMP + Holo-[carboxylase] <=> biotinyl-5'-AMP + Apo-[carboxylase] in the intracellular. Biotinyl-5'-AMP:apo-[carboxylase] ligase (AMP-forming) (EC 6.3.4.10, 6.3.4.11, 6.3.4.15, 6.3.4.9), encoded by HFELIS_RS07290 [HFELIS_14600]. KEGG R05145.
- H(+) + ATP + biotin <=> diphosphate(3-) + biotinyl-5'-AMP in the intracellular. biotin:CoA ligase (AMP-forming) (EC 6.2.1.11, 6.3.4.10, 6.3.4.11, 6.3.4.15, 6.3.4.9), encoded by HFELIS_RS07290 [HFELIS_14600]. KEGG R01074.
- 3 H(+) + dethiobiotin(1-) + ADP + phosphate <=> 7,8-diaminononanoate cation + CO(2) + ATP in the intracellular. 7,8-Diaminononanoate:carbon-dioxide cyclo-ligase (EC 6.3.3.3), encoded by bioD [HFELIS_05210] or MetaCyc_GHMC_509_MONOMER. KEGG R03182.
- H(+) + L-alanine zwitterion + pimeloyl-CoA(5-) <=> 8-amino-7-oxononanoic acid zwitterion + CoA + CO(2) in the intracellular. 6-Carboxyhexanoyl-CoA:L-alanine C-carboxyhexanoyltransferase (decarboxylating) (EC 2.3.1.47), encoded by HFELIS_RS07535 [HFELIS_15100]. KEGG R03210.
- 8-amino-7-oxononanoic acid zwitterion + S-adenosyl-L-methionine <=> 7,8-diaminononanoate cation + S-adenosyl-4-methylthio-2-oxobutanoate in the intracellular. S-Adenosyl-L-methionine:8-amino-7-oxononanoate aminotransferase (EC 2.6.1.62), encoded by HFELIS_RS01755 [HFELIS_03650] or MetaCyc_GHMC_351_MONOMER. KEGG R03231.
- 8-amino-7-oxononanoic acid zwitterion + CO(2) + holo-[acyl-carrier protein] <=> Pimelyl-[acyl-carrier protein] + L-alanine zwitterion in the intracellular. RXN-11484.c (EC 2.3.1.47), encoded by HFELIS_RS07535 [HFELIS_15100]. KEGG R10124.
- CO(2) + holo-[acyl-carrier protein] + 3-Ketopimeloyl-[acp] methyl ester <=> carboxyacetyl-[acyl-carrier protein] + Glutaryl-[acp] methyl ester in the intracellular. glutaryl-[acp]-methyl-ester:malonyl-[acyl-carrier protein] C-acyltransferase (decarboxylating) (EC 2.3.1.179, 2.3.1.41), encoded by HFELIS_RS01960 [HFELIS_04040]. KEGG R10119.
- H(+) + S-adenosyl-L-homocysteine + Malonyl-[acp] methyl ester <=> S-adenosyl-L-methionine + carboxyacetyl-[acyl-carrier protein] in the intracellular. S-adenosyl-L-methionine:malonyl-CoA O-methyltransferase (EC 2.1.1.197), encoded by HFELIS_RS05050 [HFELIS_10100]. KEGG R09543.
- 2 H(+) + dethiobiotin(1-) + 2 S-adenosyl-L-methionine + 2 e(-) + a sulfur acceptor <=> biotin + 2 5'-deoxyadenosine + 2 L-methionine zwitterion in the intracellular. dethiobiotin:sulfur sulfurtransferase (EC 2.8.1.6), encoded by HFELIS_RS02195 [HFELIS_04500]. KEGG R01078.
- CO(2) + holo-[acyl-carrier protein] + 3-Ketoglutaryl-[acp] methyl ester <=> carboxyacetyl-[acyl-carrier protein] + Malonyl-[acp] methyl ester in the intracellular. malonyl-[acyl-carrier protein]-methyl-ester:malonyl-[acyl-carrier protein] C-acyltransferase (EC 2.3.1.179, 2.3.1.41), encoded by HFELIS_RS01960 [HFELIS_04040]. KEGG R10115.
- H(+) + NADPH + 3-Ketoglutaryl-[acp] methyl ester <=> NADP(+) + 3-Hydroxyglutaryl-[acp] methyl ester in the intracellular. 3-hydroxyglutaryl-[acp]-methyl-ester:NADP+ oxidoreductase (EC 1.1.1.100), encoded by HFELIS_RS08110 [HFELIS_00110] or fabG [HFELIS_04020]. KEGG R10116.
- H2O + Enoylglutaryl-[acp] methyl ester <=> 3-Hydroxyglutaryl-[acp] methyl ester in the intracellular. 3-hydroxyglutaryl-[acp]-methyl-ester hydro-lyase (EC 4.2.1.59), encoded by fabZ [HFELIS_06990]. KEGG R10117.
- H(+) + NADPH + 3-Ketopimeloyl-[acp] methyl ester <=> NADP(+) + 3-Hydroxypimeloyl-[acp] methyl ester in the intracellular. 3-hydroxypimeloyl-[acp]-methyl-ester:NADP+ oxidoreductase (EC 1.1.1.100), encoded by HFELIS_RS08110 [HFELIS_00110] or fabG [HFELIS_04020]. KEGG R10120.
- H2O + Enoylpimeloyl-[acp] methyl ester <=> 3-Hydroxypimeloyl-[acp] methyl ester in the intracellular. 3-hydroxypimeloyl-[acp]-methyl-ester hydro-lyase (EC 4.2.1.59), encoded by fabZ [HFELIS_06990]. KEGG R10121.